# Carbon metabolism - Gloeobacter morelensis
KEGG pathway gml01200
Organism: Gloeobacter morelensis (Prokaryotes > Bacteria > Cyanobacteriota > Gloeobacter)
The steps and any description are KEGG's general ones. This genome's genes are matched to them by orthology.
Class: Pathway map

Reductive pentose phosphate cycle (Calvin cycle) (module M00165, complete in this genome)
1) CO2 + D-Ribulose 1,5-bisphosphate => 3-Phospho-D-glycerate. D-Ribulose 1,5-bisphosphate + CO2 + H2O <=> 2 3-Phospho-D-glycerate (R00024, EC 4.1.1.39). Catalysed by ribulose-bisphosphate carboxylase large chain: ISF26_14725; ribulose-bisphosphate carboxylase small chain: ISF26_14735.
2) 3-Phospho-D-glycerate <=> 3-Phospho-D-glyceroyl phosphate. ATP + 3-Phospho-D-glycerate <=> ADP + 3-Phospho-D-glyceroyl phosphate (R01512, EC 2.7.2.3). Catalysed by phosphoglycerate kinase: ISF26_22690.
3) 3-Phospho-D-glyceroyl phosphate <=> D-Glyceraldehyde 3-phosphate. D-Glyceraldehyde 3-phosphate + Orthophosphate + NAD+ <=> 3-Phospho-D-glyceroyl phosphate + NADH + H+ (R01061, EC 1.2.1.12, 1.2.1.59). Catalysed by glyceraldehyde 3-phosphate dehydrogenase (phosphorylating): gap (ISF26_12670); glyceraldehyde-3-phosphate dehydrogenase (NAD(P)+) (phosphorylating): ISF26_16420. Alternatively: D-Glyceraldehyde 3-phosphate + Orthophosphate + NADP+ <=> 3-Phospho-D-glyceroyl phosphate + NADPH + H+ (R01063, EC 1.2.1.59). Catalysed by glyceraldehyde-3-phosphate dehydrogenase (NAD(P)+) (phosphorylating): ISF26_16420.
4) D-Glyceraldehyde 3-phosphate <=> Glycerone phosphate (R01015, EC 5.3.1.1). Catalysed by triosephosphate isomerase (TIM): ISF26_11025.
5) D-Glyceraldehyde 3-phosphate + Glycerone phosphate <=> D-Fructose 1,6-bisphosphate. D-Fructose 1,6-bisphosphate <=> Glycerone phosphate + D-Glyceraldehyde 3-phosphate (R01068, EC 4.1.2.13). Catalysed by fructose-bisphosphate aldolase, class II: ISF26_05415; fructose-bisphosphate aldolase, class I: ISF26_11110.
6) D-Fructose 1,6-bisphosphate => D-Fructose 6-phosphate. D-Fructose 1,6-bisphosphate + H2O <=> D-Fructose 6-phosphate + Orthophosphate (R00762, EC 3.1.3.11). Catalysed by fructose-1,6-bisphosphatase I: fbp (ISF26_23165); fructose-1,6-bisphosphatase II / sedoheptulose-1,7-bisphosphatase: glpX (ISF26_14640).
7) D-Fructose 6-phosphate + D-Glyceraldehyde 3-phosphate <=> D-Erythrose 4-phosphate + D-Xylulose 5-phosphate (R01067, EC 2.2.1.1). Catalysed by transketolase: tkt (ISF26_00725).
8) D-Erythrose 4-phosphate + Glycerone phosphate => Sedoheptulose 1,7-bisphosphate. Sedoheptulose 1,7-bisphosphate <=> Glycerone phosphate + D-Erythrose 4-phosphate (R01829, EC 4.1.2.13). Catalysed by fructose-bisphosphate aldolase, class II: ISF26_05415; fructose-bisphosphate aldolase, class I: ISF26_11110.
9) From the product of step 7: D-Erythrose 4-phosphate + D-Fructose 6-phosphate <=> Sedoheptulose 7-phosphate + D-Glyceraldehyde 3-phosphate. Sedoheptulose 7-phosphate + D-Glyceraldehyde 3-phosphate <=> D-Erythrose 4-phosphate + D-Fructose 6-phosphate (R08575, EC 2.2.1.2). Catalysed by transaldolase: ISF26_02030, tal (ISF26_21135).
10) From the product of step 8: Sedoheptulose 1,7-bisphosphate => Sedoheptulose 7-phosphate. Sedoheptulose 1,7-bisphosphate + H2O <=> Sedoheptulose 7-phosphate + Orthophosphate (R01845, EC 3.1.3.11, 3.1.3.37). Catalysed by fructose-1,6-bisphosphatase II / sedoheptulose-1,7-bisphosphatase: glpX.
11) Sedoheptulose 7-phosphate + D-Glyceraldehyde 3-phosphate <=> D-Ribose 5-phosphate + D-Xylulose 5-phosphate (R01641, EC 2.2.1.1). Catalysed by transketolase: tkt.
12) D-Ribose 5-phosphate <=> D-Ribulose 5-phosphate (R01056, EC 5.3.1.6). Catalysed by ribose 5-phosphate isomerase A: rpiA (ISF26_11635); ribose 5-phosphate isomerase B: rpiB (ISF26_04620).
13) From the product of step 11: D-Xylulose 5-phosphate <=> D-Ribulose 5-phosphate. D-Ribulose 5-phosphate <=> D-Xylulose 5-phosphate (R01529, EC 5.1.3.1). Catalysed by ribulose-phosphate 3-epimerase: ISF26_07675.
14) D-Ribulose 5-phosphate => D-Ribulose 1,5-bisphosphate. ATP + D-Ribulose 5-phosphate <=> ADP + D-Ribulose 1,5-bisphosphate (R01523, EC 2.7.1.19). Catalysed by phosphoribulokinase: ISF26_00720, ISF26_11810, ISF26_22740.

Pentose phosphate pathway (Pentose phosphate cycle) (module M00004, complete in this genome)
1) beta-D-Glucose 6-phosphate => D-Glucono-1,5-lactone 6-phosphate. beta-D-Glucose 6-phosphate + NADP+ <=> D-Glucono-1,5-lactone 6-phosphate + NADPH + H+ (R02736, EC 1.1.1.363, 1.1.1.49). Catalysed by glucose-6-phosphate 1-dehydrogenase: ISF26_01335, zwf (ISF26_07965). Alternatively: beta-D-Glucose 6-phosphate + NAD+ <=> D-Glucono-1,5-lactone 6-phosphate + NADH + H+ (R10907, EC 1.1.1.363). Catalysed by glucose-6-phosphate 1-dehydrogenase: ISF26_01335, zwf.
2) D-Glucono-1,5-lactone 6-phosphate => 6-Phospho-D-gluconate. D-Glucono-1,5-lactone 6-phosphate + H2O <=> 6-Phospho-D-gluconate (R02035, EC 3.1.1.31). Catalysed by 6-phosphogluconolactonase: pgl (ISF26_07955).
3) 6-Phospho-D-gluconate => D-Ribulose 5-phosphate. 6-Phospho-D-gluconate + NADP+ <=> D-Ribulose 5-phosphate + CO2 + NADPH + H+ (R01528, EC 1.1.1.44). Catalysed by 6-phosphogluconate dehydrogenase: gnd (ISF26_01330), gndA (ISF26_17385). Alternatively: 6-Phospho-D-gluconate + NAD+ <=> D-Ribulose 5-phosphate + CO2 + NADH + H+ (R10221, EC 1.1.1.343). Catalysed by 6-phosphogluconate dehydrogenase: gnd, gndA.
4) D-Ribulose 5-phosphate <=> D-Xylulose 5-phosphate. Reaction R01529 (ISF26_07675), as in step 13 of module M00165.
5) From the product of step 3: D-Ribulose 5-phosphate <=> D-Ribose 5-phosphate. Reaction R01056 (rpiA, rpiB), as in step 12 of module M00165.
6) D-Ribose 5-phosphate + D-Xylulose 5-phosphate <=> Sedoheptulose 7-phosphate + D-Glyceraldehyde 3-phosphate. Reaction R01641 (tkt), as in step 11 of module M00165.
7) Sedoheptulose 7-phosphate + D-Glyceraldehyde 3-phosphate <=> D-Erythrose 4-phosphate + D-Fructose 6-phosphate. Reaction R08575 (ISF26_02030, tal), as in step 9 of module M00165.
8) D-Erythrose 4-phosphate + D-Xylulose 5-phosphate <=> D-Fructose 6-phosphate + D-Glyceraldehyde 3-phosphate. Reaction R01067 (tkt), as in step 7 of module M00165.
9) D-Fructose 6-phosphate <=> alpha-D-Glucose 6-phosphate. alpha-D-Glucose 6-phosphate <=> D-Fructose 6-phosphate (R13199, EC 5.3.1.9). Catalysed by glucose-6-phosphate isomerase: pgi (ISF26_06535).
10) alpha-D-Glucose 6-phosphate <=> beta-D-Glucose 6-phosphate (R02739, EC 5.3.1.9). Catalysed by glucose-6-phosphate isomerase: pgi.

Glycolysis, core module involving three-carbon compounds (module M00002, complete in this genome)
1) Glycerone phosphate <=> D-Glyceraldehyde 3-phosphate. Reaction R01015 (ISF26_11025), as in step 4 of module M00165.
2) D-Glyceraldehyde 3-phosphate <=> 3-Phospho-D-glyceroyl phosphate. Reaction R01061 (gap, ISF26_16420), as in step 3 of module M00165. Alternatively: Reaction R01063 (ISF26_16420), as in step 3 of module M00165.
3) 3-Phospho-D-glyceroyl phosphate <=> 3-Phospho-D-glycerate. Reaction R01512 (ISF26_22690), as in step 2 of module M00165.
4) 3-Phospho-D-glycerate <=> 2-Phospho-D-glycerate. 2-Phospho-D-glycerate <=> 3-Phospho-D-glycerate (R01518, EC 5.4.2.11, 5.4.2.12). Catalysed by 2,3-bisphosphoglycerate-dependent phosphoglycerate mutase: ISF26_00950, ISF26_02025; 2,3-bisphosphoglycerate-independent phosphoglycerate mutase: ISF26_09830.
5) 2-Phospho-D-glycerate <=> Phosphoenolpyruvate. 2-Phospho-D-glycerate <=> Phosphoenolpyruvate + H2O (R00658, EC 4.2.1.11). Catalysed by enolase 1/2/3: eno (ISF26_22735).
6) Phosphoenolpyruvate => Pyruvate. ATP + Pyruvate <=> ADP + Phosphoenolpyruvate (R00200, EC 2.7.1.40). Catalysed by pyruvate kinase: ISF26_00670, pyk (ISF26_12680), pyk (ISF26_20335).

Citrate cycle, first carbon oxidation, oxaloacetate => 2-oxoglutarate (module M00010, complete in this genome)
1) Oxaloacetate + Acetyl-CoA <=> Citrate. Citrate + CoA <=> Acetyl-CoA + H2O + Oxaloacetate (R00351, EC 2.3.3.5). Catalysed by 2-methylcitrate synthase: ISF26_21410.
2) Citrate => Isocitrate. Citrate <=> cis-Aconitate + H2O (R01325, EC 4.2.1.3). Catalysed by aconitate hydratase A / 2-methylisocitrate dehydratase: ISF26_02505. Then: Isocitrate <=> cis-Aconitate + H2O (R01900, EC 4.2.1.3). Catalysed by aconitate hydratase A / 2-methylisocitrate dehydratase: ISF26_02505. Alternatively: Citrate <=> Isocitrate (R01324, EC 4.2.1.3). Catalysed by aconitate hydratase A / 2-methylisocitrate dehydratase: ISF26_02505.
3) Isocitrate => 2-Oxoglutarate. Isocitrate + NADP+ <=> Oxalosuccinate + NADPH + H+ (R01899, EC 1.1.1.42). Catalysed by isocitrate dehydrogenase: ISF26_09085. Then: Oxalosuccinate <=> 2-Oxoglutarate + CO2 (R00268, EC 1.1.1.42). Catalysed by isocitrate dehydrogenase: ISF26_09085. Alternatively: Isocitrate + NADP+ <=> 2-Oxoglutarate + CO2 + NADPH + H+ (R00267, EC 1.1.1.42). Catalysed by isocitrate dehydrogenase: ISF26_09085. Alternatively: Isocitrate + NAD+ <=> 2-Oxoglutarate + CO2 + NADH + H+ (R00709, EC 1.1.1.41). Catalysed by isocitrate dehydrogenase (NAD+): ISF26_14300.

Glycine cleavage system (module M00621, complete in this genome)
1) Glycine + Lipoylprotein <=> [Protein]-S8-aminomethyldihydrolipoyllysine + CO2 (R03425, EC 1.4.4.2). Catalysed by glycine cleavage system P protein (glycine dehydrogenase): gcvP (ISF26_17690).
2) [Protein]-S8-aminomethyldihydrolipoyllysine + Tetrahydrofolate <=> Dihydrolipoylprotein + 5,10-Methylenetetrahydrofolate + Ammonia (R04125, EC 2.1.2.10). Catalysed by glycine cleavage system T protein (aminomethyltransferase): gcvT (ISF26_07575).
3) Dihydrolipoylprotein => Lipoylprotein. Dihydrolipoylprotein + NAD+ <=> Lipoylprotein + NADH + H+ (R03815, EC 1.8.1.4). Catalysed by dihydrolipoyl dehydrogenase: lpdA (ISF26_06565).
4) From the substrate of step 2: Glycine + Tetrahydrofolate => Ammonia + 5,10-Methylenetetrahydrofolate. Glycine + Tetrahydrofolate + NAD+ <=> 5,10-Methylenetetrahydrofolate + Ammonia + CO2 + NADH + H+ (R01221, EC 1.4.1.27). Catalysed by glycine cleavage system P protein (glycine dehydrogenase): gcvP; dihydrolipoyl dehydrogenase: lpdA; glycine cleavage system T protein (aminomethyltransferase): gcvT; glycine cleavage system H protein: gcvH (ISF26_07580).

Cysteine biosynthesis, serine => cysteine (module M00021, complete in this genome)
1) L-Serine => O-Acetyl-L-serine. L-Serine + Acetyl-CoA <=> O-Acetyl-L-serine + CoA (R00586, EC 2.3.1.30). Catalysed by serine O-acetyltransferase: cysE (ISF26_22980).
2) O-Acetyl-L-serine + Hydrogen sulfide => L-Cysteine. O-Acetyl-L-serine + Hydrogen sulfide <=> L-Cysteine + Acetate (R00897, EC 2.5.1.47). Catalysed by cysteine synthase: cysK (ISF26_03760).

CAM (Crassulacean acid metabolism), dark (module M00168, complete in this genome)
1) Phosphoenolpyruvate + CO2 => Oxaloacetate. Orthophosphate + Oxaloacetate <=> H2O + Phosphoenolpyruvate + CO2 (R00345, EC 4.1.1.31). Catalysed by phosphoenolpyruvate carboxylase: ppc (ISF26_20105).
2) Oxaloacetate <=> (S)-Malate. (S)-Malate + NAD+ <=> Oxaloacetate + NADH + H+ (R00342, EC 1.1.1.37). Catalysed by malate dehydrogenase: mdh (ISF26_22820).

Further reactions
Acetyl-CoA => Malonyl-CoA. ATP + Acetyl-CoA + HCO3- <=> ADP + Orthophosphate + Malonyl-CoA (R00742, EC 6.4.1.2). Catalysed by acetyl-CoA carboxylase, biotin carboxylase subunit: accC (ISF26_14420); acetyl-CoA carboxylase carboxyl transferase subunit alpha: ISF26_12945; acetyl-CoA carboxylase carboxyl transferase subunit beta: ISF26_02075; acetyl-CoA carboxylase biotin carboxyl carrier protein: accB (ISF26_19250).
Succinate <=> Fumarate. Quinone + Succinate <=> Hydroquinone + Fumarate (R02164, EC 1.3.5.1). Catalysed by succinate dehydrogenase flavoprotein subunit: ISF26_21520; succinate dehydrogenase iron-sulfur subunit: ISF26_20390.
Pyruvate => Phosphoenolpyruvate. ATP + Pyruvate + H2O <=> AMP + Phosphoenolpyruvate + Orthophosphate (R00199, EC 2.7.9.2). Catalysed by pyruvate, water dikinase: ppsA (ISF26_00610), ISF26_09840.
alpha-D-Glucose => alpha-D-Glucose 6-phosphate. ATP + alpha-D-Glucose <=> ADP + alpha-D-Glucose 6-phosphate (R01786, EC 2.7.1.2). Catalysed by glucokinase: glk (ISF26_01340); glucokinase: ISF26_02900.
D-Ribulose 1,5-bisphosphate => 2-Phosphoglycolate + 3-Phospho-D-glycerate. D-Ribulose 1,5-bisphosphate + Oxygen <=> 3-Phospho-D-glycerate + 2-Phosphoglycolate (R03140, EC 4.1.1.39). Catalysed by ribulose-bisphosphate carboxylase large chain: ISF26_14725; ribulose-bisphosphate carboxylase small chain: ISF26_14735.
Glycine => L-Serine. 5,10-Methylenetetrahydrofolate + Glycine + H2O <=> Tetrahydrofolate + L-Serine (R00945, EC 2.1.2.1). Catalysed by glycine hydroxymethyltransferase: ISF26_05965.
D-Glycerate => 3-Phospho-D-glycerate. ATP + D-Glycerate <=> ADP + 3-Phospho-D-glycerate (R01514, EC 2.7.1.31). Catalysed by D-glycerate 3-kinase: ISF26_22300.
(S)-Malate <=> Pyruvate. (S)-Malate + NAD+ <=> Pyruvate + CO2 + NADH + H+ (R00214, EC 1.1.1.38). Catalysed by malate dehydrogenase (oxaloacetate-decarboxylating): ISF26_14675.
Acetate <=> Acetyl phosphate. ATP + Acetate <=> ADP + Acetyl phosphate (R00315, EC 2.7.2.1). Catalysed by acetate kinase: ISF26_12395.
Acetate => Acetyl-CoA. ATP + Acetate + CoA <=> AMP + Diphosphate + Acetyl-CoA (R00235, EC 6.2.1.1). Catalysed by acetyl-CoA synthetase: acs (ISF26_18850).
10-Formyltetrahydrofolate => 5,10-Methenyltetrahydrofolate. 5,10-Methenyltetrahydrofolate + H2O <=> 10-Formyltetrahydrofolate + H+ (R01655, EC 3.5.4.9). Catalysed by methylenetetrahydrofolate dehydrogenase (NADP+) / methenyltetrahydrofolate cyclohydrolase: folD (ISF26_00905).
5,10-Methenyltetrahydrofolate => 5,10-Methylenetetrahydrofolate. 5,10-Methylenetetrahydrofolate + NADP+ <=> 5,10-Methenyltetrahydrofolate + NADPH (R01220, EC 1.5.1.5). Catalysed by methylenetetrahydrofolate dehydrogenase (NADP+) / methenyltetrahydrofolate cyclohydrolase: folD.
5,10-Methylenetetrahydrofolate => 5-Methyltetrahydrofolate. 5-Methyltetrahydrofolate + NAD+ <=> 5,10-Methylenetetrahydrofolate + NADH + H+ (R07168, EC 1.5.1.54). Catalysed by methylenetetrahydrofolate reductase (NADH): ISF26_03700.
2-Dehydro-3-deoxy-6-phospho-D-gluconate <=> D-Glyceraldehyde 3-phosphate + Pyruvate (R05605, EC 4.1.2.14). Catalysed by 2-dehydro-3-deoxyphosphogluconate aldolase / (4S)-4-hydroxy-2-oxoglutarate aldolase: ISF26_19715.
3-Phospho-D-glycerate => 3-Phosphonooxypyruvate. 3-Phospho-D-glycerate + NAD+ <=> 3-Phosphonooxypyruvate + NADH + H+ (R01513, EC 1.1.1.95). Catalysed by D-3-phosphoglycerate dehydrogenase / 2-oxoglutarate reductase: ISF26_11230.
D-Ribose 5-phosphate <=> 5-Phospho-alpha-D-ribose 1-diphosphate. ATP + D-Ribose 5-phosphate <=> AMP + 5-Phospho-alpha-D-ribose 1-diphosphate (R01049, EC 2.7.6.1). Catalysed by ribose-phosphate pyrophosphokinase: ISF26_13585.
2-Oxoglutarate <=> L-Glutamate. L-Glutamate + NADP+ + H2O <=> 2-Oxoglutarate + Ammonia + NADPH + H+ (R00248, EC 1.4.1.3). Catalysed by glutamate dehydrogenase (NAD(P)+): ISF26_20255.
(Z)-But-2-ene-1,2,3-tricarboxylate <=> (2S,3R)-3-Hydroxybutane-1,2,3-tricarboxylate. (2S,3R)-3-Hydroxybutane-1,2,3-tricarboxylate <=> (Z)-But-2-ene-1,2,3-tricarboxylate + H2O (R04425, EC 4.2.1.99). Catalysed by aconitate hydratase A / 2-methylisocitrate dehydratase: ISF26_02505.
Pyruvate => Acetyl-CoA. Pyruvate + CoA + NAD+ <=> Acetyl-CoA + CO2 + NADH + H+ (R00209, EC 1.2.1.104). Catalysed by pyruvate dehydrogenase E1 component subunit alpha: pdhA (ISF26_04725), pdhA (ISF26_14125); pyruvate dehydrogenase E1 component subunit beta: ISF26_04720, ISF26_14135; dihydrolipoyl dehydrogenase: lpdA; pyruvate dehydrogenase E2 component (dihydrolipoyllysine-residue acetyltransferase): ISF26_22155.
2-Oxoglutarate => Succinyl-CoA. 2-Oxoglutarate + CoA + NAD+ <=> Succinyl-CoA + CO2 + NADH + H+ (R08549, EC 1.2.1.105). Catalysed by dihydrolipoyl dehydrogenase: lpdA.
alpha-D-Glucose 6-phosphate <=> beta-D-Fructose 6-phosphate (R02740, EC 5.3.1.9). Catalysed by glucose-6-phosphate isomerase: pgi.
L-Serine => Ammonia + Pyruvate. L-Serine <=> Pyruvate + Ammonia (R00220, EC 4.3.1.17). Catalysed by L-serine dehydratase: ISF26_22400.
D-Gluconic acid => 6-Phospho-D-gluconate. ATP + D-Gluconic acid <=> ADP + 6-Phospho-D-gluconate (R01737, EC 2.7.1.12). Catalysed by gluconokinase: ISF26_03195.
Formaldehyde => Formate. S-Formylglutathione + H2O <=> Formate + Glutathione (R00527, EC 3.1.2.12). Catalysed by S-formylglutathione hydrolase: fghA (ISF26_11800).
Formaldehyde => Formate. S-(Hydroxymethyl)glutathione + NAD+ <=> S-Formylglutathione + NADH + H+ (R06983, EC 1.1.1.284). Catalysed by S-(hydroxymethyl)glutathione dehydrogenase / alcohol dehydrogenase: ISF26_11805.
Links beta-D-Glucose and D-Glucono-1,5-lactone. beta-D-Glucose + NAD+ <=> D-Glucono-1,5-lactone + NADH + H+ (R01520, EC 1.1.1.47). Catalysed by glucose 1-dehydrogenase: ISF26_10640.
Links beta-D-Glucose and D-Glucono-1,5-lactone. beta-D-Glucose + NADP+ <=> D-Glucono-1,5-lactone + NADPH + H+ (R01521, EC 1.1.1.47). Catalysed by glucose 1-dehydrogenase: ISF26_10640.

Other genes on the map
ISF26_01350: glucose 1-dehydrogenase [K22969; EC 1.1.1.47]
ISF26_02830: glucose 1-dehydrogenase [K22969; EC 1.1.1.47]

Modules complete in this genome
Cysteine biosynthesis, serine => cysteine (M00021)
Citrate cycle, first carbon oxidation, oxaloacetate => 2-oxoglutarate (M00010)
Glycolysis, core module involving three-carbon compounds (M00002)
Pentose phosphate pathway (Pentose phosphate cycle) (M00004)
PRPP biosynthesis, ribose-5P => PRPP (M00005)
Pentose phosphate pathway, oxidative phase, glucose-6P => ribulose-5P (M00006)
Pentose phosphate pathway, non-oxidative phase, fructose-6P => ribose-5P (M00007)
Glycine cleavage system (M00621)
CAM (Crassulacean acid metabolism), dark (M00168)
Pyruvate oxidation, pyruvate => acetyl-CoA (M00307)
Reductive pentose phosphate cycle (Calvin cycle) (M00165)
